SRR9205724.asm1 (Gibbons-Lab/2021_microbiome_course_data): Butanoate metabolism
Organism: an organism or community that the file does not name
17 reactions and 15 genes.
The model file names no subsystems; reactions are grouped by the subsystem or pathway that their identifiers have in BiGG, VMH, KEGG or MetaCyc, so a group may be only a fragment of its pathway.

reaction | equation | compartment | EC | gene rule | PMID
AAAN | Acetaldehyde + Acetyl-CoA + H+ + NADH <=> S-acetoin + CoA + NAD+ | cytosol | - | k141_33_30 and k141_87_72 | -
Alcohol dehydrogenase (butanol) NADP depnedent | Butanol + NADP+ => Butanal + H+ + NADPH | cytosol | 1.1.1.-, 1.1.1.1, 1.1.1.188, 1.1.1.2, 1.1.1.21 | k141_115_28 | -
Butanol synthase | Butanal + H+ + NADH <=> 1-Butanol + NAD+ | cytosol | 1.1.1.- | k141_115_28 or k141_47_67 or k141_50_77 | -
Butanol synthase (NADPH) | Butanal + H+ + NADPH => 1-Butanol + NADP+ | cytosol | 1.1.1.-, 1.1.1.1, 1.1.1.188, 1.1.1.2, 1.1.1.21 | k141_115_28 | -
3-HYDROXYBUTYRATE-DEHYDROGENASE-RXN | (R)-3-Hydroxybutanoate + NAD+ <=> Acetoacetate + H+ + NADH | cytosol | 1.1.1.30 | k141_88_19 | -
R R  butanediol dehydrogenase | R R 2 3 Butanediol + NAD+ <=> R Acetoin + H+ + NADH | cytosol | 1.1.1.4 | k141_101_4 or k141_102_82 | -
Acetoin dehydrogenase | R Acetoin + NAD+ => Diacetyl + H+ + NADH | cytosol | 1.1.1.303 | k141_88_19 | -
ACTD_1 | Diacetyl + NADH + H+ => R Acetoin + NAD+ | cytosol | - | k141_115_24 | -
Acetoin dehydrogenase | R Acetoin + NADP+ => Diacetyl + H+ + NADPH | cytosol | - | k141_88_19 | -
SAOR | Diacetyl + NADH + H+ => S-acetoin + NAD+ | cytosol | - | k141_115_24 | -
Butyrate kinase | ATP + Butyrate (n-C4:0) <=> ADP + Butanoyl phosphate | cytosol | 2.7.2.7 | k141_22_39 | -
Phosphate butyryltransferase | Butanoyl-CoA + Phosphate <=> Butanoyl phosphate + CoA | cytosol | 2.3.1.19 | k141_102_11 or k141_22_38 | -
HCO3 equilibration reaction | CO2 + H2O <=> H+ + Bicarbonate | cytosol | 4.2.1.1 | k141_87_67 or k141_96_36 (can also be spontaneous) | -
T2ECR | Crotonoyl-CoA + H+ + NADPH => Butanoyl-CoA + NADP+ | cytosol | - | k141_24_56 | -
BNOCA | Butanoyl-CoA + H+ + NADPH => Butanal + CoA + NADP+ | cytosol | - | k141_115_28 | -
Butyryl-coA reductase (NADH) | Butanoyl-CoA + H+ + NADH => Butanal + CoA + NAD+ | cytosol | 1.2.1.10, 1.2.1.57, 1.2.1.87 | k141_115_28 | -
VACOAI_2 | 4 H+ + Vinylacetyl-CoA <=> Crotonyl-CoA | cytosol | - | - | -

Genes: k141_33_30, k141_87_72, k141_88_19, k141_115_24, k141_115_28, k141_101_4, k141_102_82, k141_47_67, k141_50_77, k141_22_39, k141_87_67, k141_96_36, k141_102_11, k141_22_38, k141_24_56